AGORA2 Ewingella americana ATCC 33852: Histidine metabolism
Organism: Ewingella americana ATCC 33852
16 reactions and 17 genes.

1. ATP phosphoribosyltransferase, EC 2.4.2.17
   ATP + 5-Phospho-alpha-D-ribose 1-diphosphate -> Diphosphate + 1-(5-Phosphoribosyl)-ATP  (cytosol)
   Genes: GEAM_RS06990
   MetaNetX MNXR68424

2. phosphoribosyl-ATP pyrophosphatase, EC 3.6.1.31
   H2O + 1-(5-Phosphoribosyl)-ATP -> H+ + Diphosphate + 1-(5-Phosphoribosyl)-AMP  (cytosol)
   Genes: GEAM_RS06955 and GEAM_RS06955
   MetaNetX MNXR4426

3. phosphoribosyl-AMP cyclohydrolase, EC 3.5.4.19
   H2O + 1-(5-Phosphoribosyl)-AMP -> 1-(5-Phosphoribosyl)-5-[(5-phosphoribosylamino)methylideneamino]imidazole-4-carboxamide  (cytosol)
   Genes: GEAM_RS06955 and GEAM_RS06955
   MetaNetX MNXR4424

4. 1-(5-phosphoribosyl)-5-[(5-phosphoribosylamino)methylideneamino)imidazole-4-carboxamide isomerase, EC 5.3.1.16
   1-(5-Phosphoribosyl)-5-[(5-phosphoribosylamino)methylideneamino]imidazole-4-carboxamide <-> 5-[(5-phospho-1-deoxyribulos-1-ylamino)methylideneamino]-1-(5-phosphoribosyl)imidazole-4-carboxamide  (cytosol)
   Genes: GEAM_RS06965
   MetaNetX MNXR4439

5. Imidazole-glycerol-3-phosphate synthase, EC 2.4.2.-
   L-glutamine + 5-[(5-phospho-1-deoxyribulos-1-ylamino)methylideneamino]-1-(5-phosphoribosyl)imidazole-4-carboxamide -> 5-Amino-1-(5-Phospho-D-ribosyl)imidazole-4-carboxamide + D-erythro-1-(Imidazol-4-yl)glycerol 3-phosphate + L-glutamate + H+  (cytosol)
   Genes: GEAM_RS06960 and GEAM_RS06970
   MetaNetX MNXR31741

6. imidazoleglycerol-phosphate dehydratase, EC 4.2.1.19
   D-erythro-1-(Imidazol-4-yl)glycerol 3-phosphate -> H2O + 3-(Imidazol-4-yl)-2-oxopropyl phosphate  (cytosol)
   Genes: GEAM_RS06975
   MetaNetX MNXR3090

7. Histidinol-phosphate aminotransferase (EC 2.6.1.9)
   2-Oxoglutarate + L-Histidinol phosphate <-> L-glutamate + 3-(Imidazol-4-yl)-2-oxopropyl phosphate  (cytosol)
   Genes: unknown gene and GEAM_RS06980
   MetaNetX MNXR31722

8. Nforglu[c] amidohydrolase, EC 3.5.1.68
   H2O + N-Formyl-L-glutamate <-> Formate + L-glutamate  (cytosol)
   Genes: GEAM_RS07865
   MetaNetX MNXR31971

9. histidinol-phosphatase, EC 3.1.3.15
   H2O + L-Histidinol phosphate -> L-Histidinol + phosphate  (cytosol)
   Genes: GEAM_RS06975
   MetaNetX MNXR2969

10. L-histidinol:NAD+ oxidoreductase
   L-Histidinol + NAD+ <-> H+ + L-Histidinal + NADH  (cytosol)
   Genes: GEAM_RS06985
   MetaNetX MNXR58251

11. L-histidinal:NAD+ oxidoreductase
   H2O + L-Histidinal + NAD+ -> 2 H+ + L-histidine + NADH  (cytosol)
   Genes: GEAM_RS06985
   MetaNetX MNXR59227

12. Histidase, EC 4.3.1.3
   L-histidine -> Ammonium + Urocanate  (cytosol)
   Genes: GEAM_RS07890
   MetaNetX MNXR83116

13. Urocanase, EC 4.2.1.49
   H2O + Urocanate -> 4-Imidazolone-5-propanoate  (cytosol)
   Genes: GEAM_RS07895
   KEGG R02914; MetaNetX MNXR105150

14. Imidazolonepropionase, EC 3.5.2.7
   4-Imidazolone-5-propanoate + H2O -> N-Formimidoyl-L-glutamate + H+  (cytosol)
   Genes: GEAM_RS07870
   Rhea 23663; KEGG R02288; MetaNetX MNXR100896

15. N-Formimino-L-glutamate iminohydrolase, EC 3.5.3.8
   N-Formimidoyl-L-glutamate + H2O + H+ <-> N-Formyl-L-glutamate + Ammonium  (cytosol)
   Genes: GEAM_RS07880
   MetaNetX MNXR93753

16. Imidazole Acetaldeyde Dehydrogenase, EC 1.2.1.3
   H2O + imidazole-4-acetaldehyde + NAD+ -> 2 H+ + imidazol-4-ylacetate + NADH  (cytosol)
   Genes: GEAM_RS16215 or GEAM_RS02715 or GEAM_RS20980 or GEAM_RS17935
   Rhea 31062; KEGG R04065; MetaNetX MNXR95745

Genes: GEAM_RS06990, GEAM_RS07890, GEAM_RS06985, GEAM_RS06975, GEAM_RS06980, GEAM_RS06960, GEAM_RS06970, GEAM_RS16215, GEAM_RS02715, GEAM_RS20980, GEAM_RS17935, GEAM_RS07870, GEAM_RS07880, GEAM_RS07865, GEAM_RS06955, GEAM_RS06965, GEAM_RS07895